# Cardiolipin Biosynthesis CL(22:5(4Z,7Z,10Z,13Z,16Z)/18:2(9Z,12Z)/22:5(4Z,7Z,10Z,13Z,16Z)/20:5(5Z,8Z,11Z,14Z,17Z)) (SMP0705328)

Organism: Rattus norvegicus
Category: Metabolite Pathway / Metabolic

## Summary
Cardiolipin (CL) is an important component of the inner mitochondrial membrane where it constitutes about 20% of the total lipid composition. It is essential for the optimal function of numerous enzymes that are involved in mitochondrial energy metabolism (Wikipedia). Cardiolipin biosynthesis occurs mainly in the mitochondria, but there also exists an alternative synthesis route for CDP-diacylglycerol that takes place in the endoplasmic reticulum. This second route may supplement this pathway. All membrane-localized enzymes are coloured dark green in the image. First, dihydroxyacetone phosphate (or glycerone phosphate) from glycolysis is used by the cytosolic enzyme glycerol-3-phosphate dehydrogenase [NAD(+)] to synthesize sn-glycerol 3-phosphate. Second, the mitochondrial outer membrane enzyme glycerol-3-phosphate acyltransferase esterifies an acyl-group to the sn-1 position of sn-glycerol 3-phosphate to form 1-acyl-sn-glycerol 3-phosphate (lysophosphatidic acid or LPA). Third, the enzyme 1-acyl-sn-glycerol-3-phosphate acyltransferase converts LPA into phosphatidic acid (PA or 1,2-diacyl-sn-glycerol 3-phosphate) by esterifying an acyl-group to the sn-2 position of the glycerol backbone. PA is then transferred to the inner mitochondrial membrane to continue cardiolipin synthesis. Fourth, magnesium-dependent phosphatidate cytidylyltransferase catalyzes the conversion of PA into CDP-diacylglycerol. Fifth, CDP-diacylglycerol--glycerol-3-phosphate 3-phosphatidyltransferase synthesizes phosphatidylglycerophosphate (PGP). Sixth, phosphatidylglycerophosphatase and protein-tyrosine phosphatase dephosphorylates PGP to form phosphatidylglycerol (PG). Last, cardiolipin synthase catalyzes the synthesis of cardiolipin by transferring a phosphatidyl group from a second CDP-diacylglycerol to PG. It requires a divalent metal cation cofactor.

## References
PMID 15057822, PMID 22673903, PMID 15489334, PMID 15632090